Lactobacillus casei strain 844_LCAS (Tjmoutinho/Lactobacillus): Galactose metabolism
Organism: Lacticaseibacillus casei
16 reactions and 21 genes.
The model file names no subsystems; reactions are grouped by the subsystem or pathway that their identifiers have in BiGG, VMH, KEGG or MetaCyc, so a group may be only a fragment of its pathway.

1. UDPglucose 4-epimerase (rxn00214_c), EC 5.1.3.2
   UDP-glucose <-> UDP-galactose  (cytosol)
   Genes: 1582__SBML_DOTSBML_DOT__peg.2910 or 1582__SBML_DOTSBML_DOT__peg.450

2. UDP-D-galactopyranose furanomutase (rxn00358_c), EC 5.4.99.9
   UDP-galactose <-> UDP-D-galacto-1,4-furanose  (cytosol)
   Genes: 1582__SBML_DOTSBML_DOT__peg.2410 or 1582__SBML_DOTSBML_DOT__peg.376

3. UTP:alpha-D-galactose-1-phosphate uridylyltransferase (rxn00355_c), EC 2.7.7.10
   UTP + D-Galactose 1-phosphate <-> PPi + UDP-galactose  (cytosol)
   Genes: 1582__SBML_DOTSBML_DOT__peg.449

4. a-galactosidase (stachyose) (rxn02596_c), EC 3.2.1.22
   H2O + Stachyose -> Galactose + Melitose  (cytosol)
   Genes: 1582__SBML_DOTSBML_DOT__peg.2415 or 1582__SBML_DOTSBML_DOT__peg.2766

5. melibiose galactohydrolase (rxn00817_c), EC 3.2.1.22
   H2O + Melibiose <-> D-Glucose + Galactose  (cytosol)
   Genes: 1582__SBML_DOTSBML_DOT__peg.2415 or 1582__SBML_DOTSBML_DOT__peg.2766

6. ATP:D-galactose 1-phosphotransferase (rxn00808_c), EC 2.7.1.6
   ATP + Galactose <-> ADP + H+ + D-Galactose 1-phosphate  (cytosol)
   Genes: 1582__SBML_DOTSBML_DOT__peg.451

7. Raffinose galactohydrolase (rxn00818_c), EC 3.2.1.22
   H2O + Melitose -> Sucrose + Galactose  (cytosol)
   Genes: 1582__SBML_DOTSBML_DOT__peg.2415 or 1582__SBML_DOTSBML_DOT__peg.2766

8. sucrose glucohydrolase (rxn00575_c), EC 3.2.1.10, 3.2.1.20, 3.2.1.48
   H2O + Sucrose -> D-Glucose + D-Fructose  (cytosol)
   Genes: 1582__SBML_DOTSBML_DOT__peg.1905 or 1582__SBML_DOTSBML_DOT__peg.2603 or 1582__SBML_DOTSBML_DOT__peg.2618

9. Lactose 6-phosphate 6-phosphogalactohydrolase (rxn02332_c), EC 3.2.1.85
   H2O + Lactose-6-phosphate -> beta-D-Glucose + 6-Phospho-D-galactose  (cytosol)
   Genes: 1582__SBML_DOTSBML_DOT__peg.1713

10. D-Galactose 6-phosphate ketol-isomerase (rxn02318_c), EC 5.3.1.26
   6-Phospho-D-galactose <-> D-Tagatose 6-phosphate  (cytosol)
   Genes: 1582__SBML_DOTSBML_DOT__peg.436 or 1582__SBML_DOTSBML_DOT__peg.437

11. UTP:D-Tagatose 6-phosphate 1-phosphotransferase (rxn02316_c), EC 2.7.1.11
   UTP + D-Tagatose 6-phosphate <-> UDP + H+ + D-Tagatose 1,6-biphosphate  (cytosol)
   Genes: 1582__SBML_DOTSBML_DOT__peg.1767

12. CTP:D-Tagatose 6-phosphate 1-phosphotransferase (rxn02315_c), EC 2.7.1.11
   CTP + D-Tagatose 6-phosphate <-> H+ + CDP + D-Tagatose 1,6-biphosphate  (cytosol)
   Genes: 1582__SBML_DOTSBML_DOT__peg.1767

13. ATP:D-tagatose-6-phosphate 1-phosphotransferase (rxn02314_c), EC 2.7.1.11, 2.7.1.144, 2.7.1.56
   ATP + D-Tagatose 6-phosphate <-> ADP + H+ + D-Tagatose 1,6-biphosphate  (cytosol)
   Genes: ((1582__SBML_DOTSBML_DOT__peg.439 or 1582__SBML_DOTSBML_DOT__peg.578) and 1582__SBML_DOTSBML_DOT__peg.831) or 1582__SBML_DOTSBML_DOT__peg.817 or 1582__SBML_DOTSBML_DOT__peg.1767 or 1582__SBML_DOTSBML_DOT__peg.451

14. ITP:D-Tagatose 6-phosphate 1-phosphotransferase (rxn02317_c), EC 2.7.1.11
   ITP + D-Tagatose 6-phosphate <-> H+ + IDP + D-Tagatose 1,6-biphosphate  (cytosol)
   Genes: 1582__SBML_DOTSBML_DOT__peg.1767

15. D-tagatose 1,6-bisphosphate D-glyceraldehyde-3-phosphate-lyase (glycerone-phosphate-forming) (rxn00787_c), EC 4.1.2.40
   D-Tagatose 1,6-biphosphate <-> Glycerone-phosphate + Glyceraldehyde3-phosphate  (cytosol)
   Genes: 1582__SBML_DOTSBML_DOT__peg.1109 or 1582__SBML_DOTSBML_DOT__peg.438

16. rxn03838 (rxn03838_c), EC 3.2.1.22
   H2O + Manninotriose -> Galactose + Melibiose  (cytosol)
   Genes: 1582__SBML_DOTSBML_DOT__peg.2415 or 1582__SBML_DOTSBML_DOT__peg.2766